Cardiolipin Biosynthesis CL(22:6(4Z,7Z,10Z,13Z,16Z,19Z)/14:0/18:1(9Z)/14:0) (SMP0229993)

Organism: Homo sapiens
Category: Metabolite Pathway / Metabolic

Reactions among these elements
1. Dihydroxyacetone phosphate + NADH => Glycerol 3-phosphate + NAD; enzyme: Glycerol-3-phosphate dehydrogenase [NAD(+)], cytoplasmic (GPD1)
2. Docosahexaenoyl-CoA + Glycerol 3-phosphate => Coenzyme A + LysoPA(22:6(4Z,7Z,10Z,13Z,16Z,19Z)/0:0); enzyme: Glycerol-3-phosphate acyltransferase (GPAM)

Proteins
Glycerol-3-phosphate dehydrogenase [NAD(+)], cytoplasmic (GPD1, P21695); 1-Acyl-sn-glycerol-3-phosphate acyltransferase epsilon (AGPAT5, Q9NUQ2); Phosphatidate cytidylyltransferase 2 (CDS2, O95674); CDP-diacylglycerol--glycerol-3-phosphate 3-phosphatidyltransferase, mitochondrial (PGS1, Q32NB8); Phosphatidylglycerophosphatase and protein-tyrosine phosphatase 1 (PTPMT1, Q8WUK0); Cardiolipin synthase (CRLS1, Q9UJA2); Glycerol-3-phosphate acyltransferase

Genes in the diagram
GPAM

Metabolites
CDP-DG(18:1(9Z)/14:0); Coenzyme A; Cytidine monophosphate; Cytidine triphosphate; Dihydroxyacetone phosphate; Docosahexaenoyl-CoA; Glycerol 3-phosphate; Hydrogen Ion; LysoPA(22:6(4Z,7Z,10Z,13Z,16Z,19Z)/0:0); NAD; NADH; PA(22:6(4Z,7Z,10Z,13Z,16Z,19Z)/14:0); PG(16:0/16:0); Phosphate; Pyrophosphate; Tetradecanoyl-CoA ; Water

Description
Cardiolipin (CL) is an important component of the inner mitochondrial membrane where it constitutes about 20% of the total lipid composition. It is essential for the optimal function of numerous enzymes that are involved in mitochondrial energy metabolism (Wikipedia). Cardiolipin biosynthesis occurs mainly in the mitochondria, but there also exists an alternative synthesis route for CDP-diacylglycerol that takes place in the endoplasmic reticulum. This second route may supplement this pathway. All membrane-localized enzymes are coloured dark green in the image. First, dihydroxyacetone phosphate (or glycerone phosphate) from glycolysis is used by the cytosolic enzyme glycerol-3-phosphate dehydrogenase [NAD(+)] to synthesize sn-glycerol 3-phosphate. Second, the mitochondrial outer membrane enzyme glycerol-3-phosphate acyltransferase esterifies an acyl-group to the sn-1 position of sn-glycerol 3-phosphate to form 1-acyl-sn-glycerol 3-phosphate (lysophosphatidic acid or LPA). Third, the enzyme 1-acyl-sn-glycerol-3-phosphate acyltransferase converts LPA into phosphatidic acid (PA or 1,2-diacyl-sn-glycerol 3-phosphate) by esterifying an acyl-group to the sn-2 position of the glycerol backbone. PA is then transferred to the inner mitochondrial membrane to continue cardiolipin synthesis. Fourth, magnesium-dependent phosphatidate cytidylyltransferase catalyzes the conversion of PA into CDP-diacylglycerol. Fifth, CDP-diacylglycerol--glycerol-3-phosphate 3-phosphatidyltransferase synthesizes phosphatidylglycerophosphate (PGP). Sixth, phosphatidylglycerophosphatase and protein-tyrosine phosphatase dephosphorylates PGP to form phosphatidylglycerol (PG). Last, cardiolipin synthase catalyzes the synthesis of cardiolipin by transferring a phosphatidyl group from a second CDP-diacylglycerol to PG. It requires a divalent metal cation cofactor.

References
PMID 16678169, PMID 21173190, PMID 22409430, PMID 18238778, PMID 24549054, PMID 7772607, PMID 14702039, PMID 17974005